# Phenylalanine metabolism - Bifidobacterium longum BXY01
KEGG pathway blx00360
Organism: Bifidobacterium longum BXY01 (Prokaryotes > Bacteria > Actinomycetota > Bifidobacterium)
Derived from the reference map by orthology, which does not show that the pathway is active here.
Class: Metabolism > Amino acid metabolism

Reactions:
- Phenylpyruvate <=> L-Phenylalanine. L-Phenylalanine + 2-Oxoglutarate <=> Phenylpyruvate + L-Glutamate (R00694, EC 2.6.1.1, 2.6.1.9). Catalysed by aspartate aminotransferase: GS08_09470; histidinol-phosphate aminotransferase: GS08_06910; aspartate aminotransferase: GS08_04995.
